One subsystem of bin3_SPAdes_re-assembly_contigs.fa_assembly.RAST.mdl (vicru93/Community-scale-metabolic-modelling-in-AD), a genome-scale metabolic model of an organism or community that the file does not name: 29 reactions and 59 genes.
The model file names no subsystems; reactions are grouped by the subsystem or pathway that their identifiers have in BiGG, VMH, KEGG or MetaCyc, so a group may be only a fragment of its pathway.

1. D-arabino-hex-3-ulose-6-phosphate isomerase, EC 5.3.1.27
   D-arabino-6-Phospho-hex-3-ulose <-> D-fructose-6-phosphate  (cytosol)
   Genes: bin3_SPAdes_re-assembly_contigs.fa_assembly.RAST.CDS.197_mRNA and bin3_SPAdes_re-assembly_contigs.fa_assembly.RAST.CDS.197

2. GTP:2-phospho-L-lactate guanylyltransferase, EC 2.7.7.68
   GTP + (2S)-2-(phosphonatooxy)propanoate <-> PPi + lactyl-(2)-diphospho-(5')-guanosine  (cytosol)
   Genes: bin3_SPAdes_re-assembly_contigs.fa_assembly.RAST.CDS.3277 and bin3_SPAdes_re-assembly_contigs.fa_assembly.RAST.CDS.3277_mRNA

3. (2S)-lactyl-2-diphospho-5'-guanosine:7,8-didemethyl-8-hydroxy-5-deazariboflavin lactylphosphotransferase, EC 2.7.8.28
   7,8-didemethyl-8-hydroxy-5-deazariboflavin + lactyl-(2)-diphospho-(5')-guanosine -> H+ + GMP + 10-[(2S,3S,4R)-5-{[(1S)-1-carboxylatoethyl phosphonato]oxy}-2,3,4-trihydroxypentyl]-8-hydroxy- 2,4-dioxo-2H,3H,4H,10H-pyrimido[4,5-b]quinolin-3-ide  (cytosol)

4. L-glutamate:coenzyme F420-0 ligase (GDP-forming), EC 6.3.2.31
   10-[(2S,3S,4R)-5-{[(1S)-1-carboxylatoethyl phosphonato]oxy}-2,3,4-trihydroxypentyl]-8-hydroxy- 2,4-dioxo-2H,3H,4H,10H-pyrimido[4,5-b]quinolin-3-ide + L-Glutamate + GTP -> Coenzyme F420-1 + Phosphate + GDP + H+  (cytosol)

5. L-glutamate:coenzyme F420-1 ligase (GDP-forming), EC 6.3.2.34
   L-Glutamate + GTP + Coenzyme F420-1 -> Phosphate + GDP + H+ + Coenzyme F420  (cytosol)

6. 5,10-Methylenetetrahydromethanopterin:coenzyme-F420 oxidoreductase, EC 1.5.99.11, 1.5.98.2
   Reduced coenzyme F420 + 5,10-Methylenetetrahydromethanopterin <-> Coenzyme F420 + 5-Methyl-H4MPT  (cytosol)
   Genes: bin3_SPAdes_re-assembly_contigs.fa_assembly.RAST.CDS.2963_mRNA and bin3_SPAdes_re-assembly_contigs.fa_assembly.RAST.CDS.2963

7. 5,10-Methylenetetrahydromethanopterin:coenzyme-F420 oxidoreductase, EC 1.12.98.2, 1.5.99.9, 1.5.98.1
   H+ + Coenzyme F420 + 5,10-Methylenetetrahydromethanopterin <-> Reduced coenzyme F420 + 5,10-Methenyltetrahydromethanopterin  (cytosol)
   Genes: bin3_SPAdes_re-assembly_contigs.fa_assembly.RAST.CDS.574_mRNA and bin3_SPAdes_re-assembly_contigs.fa_assembly.RAST.CDS.574

8. 5,10-Methenyltetrahydromethanopterin 10-hydrolase (decyclizing), EC 3.5.4.27
   H2O + 5,10-Methenyltetrahydromethanopterin <-> H+ + 5-Formyl-H4MPT  (cytosol)
   Genes: bin3_SPAdes_re-assembly_contigs.fa_assembly.RAST.CDS.4006_mRNA and bin3_SPAdes_re-assembly_contigs.fa_assembly.RAST.CDS.1823 and bin3_SPAdes_re-assembly_contigs.fa_assembly.RAST.CDS.4006 and bin3_SPAdes_re-assembly_contigs.fa_assembly.RAST.CDS.1823_mRNA

9. Formylmethanofuran:5,6,7,8-tetrahydromethanopterin 5-formyltransferase, EC 2.3.1.101
   Methanofuran + 5-Formyl-H4MPT -> H+ + Formylmethanofuran + H4MPT  (cytosol)
   Genes: bin3_SPAdes_re-assembly_contigs.fa_assembly.RAST.CDS.547 and bin3_SPAdes_re-assembly_contigs.fa_assembly.RAST.CDS.4196_mRNA and bin3_SPAdes_re-assembly_contigs.fa_assembly.RAST.CDS.4196 and bin3_SPAdes_re-assembly_contigs.fa_assembly.RAST.CDS.547_mRNA

10. rxn07847, EC 4.3.-.-, 4.2.1.147
   Formaldehyde + H4MPT <-> H2O + 5,10-Methylenetetrahydromethanopterin  (cytosol)
   Genes: bin3_SPAdes_re-assembly_contigs.fa_assembly.RAST.CDS.1259

11. 5-Methyl-5,6,7,8-tetrahydromethanopterin:2-mercaptoethanesulfonate 2-methyltransferas, EC 2.1.1.86
   CoM [cytosol] + 5-Methyl-H4MPT [cytosol] + 2 Na+ [cytosol] <-> H4MPT [cytosol] + Methyl CoM [cytosol] + 2 Na+ [extracellular space]
   Genes: bin3_SPAdes_re-assembly_contigs.fa_assembly.RAST.CDS.2953 and bin3_SPAdes_re-assembly_contigs.fa_assembly.RAST.CDS.2638 and bin3_SPAdes_re-assembly_contigs.fa_assembly.RAST.CDS.2953_mRNA and bin3_SPAdes_re-assembly_contigs.fa_assembly.RAST.CDS.2950_mRNA and bin3_SPAdes_re-assembly_contigs.fa_assembly.RAST.CDS.2950 and bin3_SPAdes_re-assembly_contigs.fa_assembly.RAST.CDS.2952_mRNA and bin3_SPAdes_re-assembly_contigs.fa_assembly.RAST.CDS.2951_mRNA and bin3_SPAdes_re-assembly_contigs.fa_assembly.RAST.CDS.2952 and bin3_SPAdes_re-assembly_contigs.fa_assembly.RAST.CDS.2954_mRNA and bin3_SPAdes_re-assembly_contigs.fa_assembly.RAST.CDS.2638_mRNA and bin3_SPAdes_re-assembly_contigs.fa_assembly.RAST.CDS.2949_mRNA and bin3_SPAdes_re-assembly_contigs.fa_assembly.RAST.CDS.2954 and bin3_SPAdes_re-assembly_contigs.fa_assembly.RAST.CDS.2949 and bin3_SPAdes_re-assembly_contigs.fa_assembly.RAST.CDS.2951

12. 2-(Methylthio)ethanesulfonate:N-(7-thioheptanoyl)-3-O-phosphothreonine S-(2-sulfoethyl)thiotransferase, EC 2.8.4.1
   Methyl CoM + HTP <-> H+ + Methane + CoM-S-S-CoB  (cytosol)
   Genes: bin3_SPAdes_re-assembly_contigs.fa_assembly.RAST.CDS.4183 and bin3_SPAdes_re-assembly_contigs.fa_assembly.RAST.CDS.4183_mRNA

13. Coenzyme B:coenzyme M:methanophenazine oxidoreductase, EC 1.8.98.1
   H+ + CoM-S-S-CoB + Dihydromethanophenazine <-> CoM + HTP + Methanophenazine  (cytosol)
   Genes: (bin3_SPAdes_re-assembly_contigs.fa_assembly.RAST.CDS.1824 and bin3_SPAdes_re-assembly_contigs.fa_assembly.RAST.CDS.1824_mRNA) or (bin3_SPAdes_re-assembly_contigs.fa_assembly.RAST.CDS.1825_mRNA and bin3_SPAdes_re-assembly_contigs.fa_assembly.RAST.CDS.1825) or (bin3_SPAdes_re-assembly_contigs.fa_assembly.RAST.CDS.2356_mRNA and bin3_SPAdes_re-assembly_contigs.fa_assembly.RAST.CDS.3207_mRNA and bin3_SPAdes_re-assembly_contigs.fa_assembly.RAST.CDS.3207 and bin3_SPAdes_re-assembly_contigs.fa_assembly.RAST.CDS.2356)

14. L-glutamate:coenzyme gamma-F420-2 (ADP-forming), EC 6.3.2.32
   ATP + L-Glutamate + Coenzyme F420 -> ADP + Phosphate + H+ + 5-O-({[(2S)-1-{[(1S)-1-carboxylato-4-{[(1S)-1-carboxylato-4-{[(1S)-1,3-dicarboxylatopropyl]amino}-4-oxobutyl]amino}-4-oxobutyl]amino}-1-oxopropan-2-yl]oxy}phosphinato)-1-deoxy-1-(8-hydroxy-2,4-dioxo-2H-pyrimido[4,5-b]quinolin-3-id-10(4H)-yl)-D-ribitol  (cytosol)
   Genes: bin3_SPAdes_re-assembly_contigs.fa_assembly.RAST.CDS.1456 and bin3_SPAdes_re-assembly_contigs.fa_assembly.RAST.CDS.1456_mRNA and bin3_SPAdes_re-assembly_contigs.fa_assembly.RAST.CDS.2998_mRNA and bin3_SPAdes_re-assembly_contigs.fa_assembly.RAST.CDS.2998

15. carbon monoxide dehydrogenase/acetyl-CoA synthase (CODH/ACS), EC 1.2.99.2, 1.2.7.4, 2.3.1.-, 2.3.1.169, 2.1.1.-
   CoA + CO + 5-Methyl-H4MPT -> Acetyl-CoA + H+ + H4MPT  (cytosol)
   Genes: bin3_SPAdes_re-assembly_contigs.fa_assembly.RAST.CDS.2868 and bin3_SPAdes_re-assembly_contigs.fa_assembly.RAST.CDS.1515_mRNA and bin3_SPAdes_re-assembly_contigs.fa_assembly.RAST.CDS.2868_mRNA and bin3_SPAdes_re-assembly_contigs.fa_assembly.RAST.CDS.1515

16. rxn11858, EC 4.1.3.-
   H2O + Acetyl-CoA + 2-Oxoadipate -> CoA + H+ + (R)-(homo)2citrate  (cytosol)
   Genes: bin3_SPAdes_re-assembly_contigs.fa_assembly.RAST.CDS.3120_mRNA and bin3_SPAdes_re-assembly_contigs.fa_assembly.RAST.CDS.3120

17. (R)-(homo)2citrate dehydratase, EC 4.2.1.114
   (R)-(homo)2citrate <-> H2O + cis-(homo)2aconitate  (cytosol)
   Genes: bin3_SPAdes_re-assembly_contigs.fa_assembly.RAST.CDS.3037 and bin3_SPAdes_re-assembly_contigs.fa_assembly.RAST.CDS.3037_mRNA and bin3_SPAdes_re-assembly_contigs.fa_assembly.RAST.CDS.3716 and bin3_SPAdes_re-assembly_contigs.fa_assembly.RAST.CDS.3716_mRNA

18. cis-(homo)2aconitate hydrolase, EC 4.2.1.114
   H2O + cis-(homo)2aconitate <-> (-)threo-iso(homo)2citrate  (cytosol)
   Genes: bin3_SPAdes_re-assembly_contigs.fa_assembly.RAST.CDS.3037 and bin3_SPAdes_re-assembly_contigs.fa_assembly.RAST.CDS.3037_mRNA and bin3_SPAdes_re-assembly_contigs.fa_assembly.RAST.CDS.3716 and bin3_SPAdes_re-assembly_contigs.fa_assembly.RAST.CDS.3716_mRNA

19. (-)-threo-iso(homo)2-citrate:NAD+ oxidoreductase (decarboxylating)
   NAD + (-)threo-iso(homo)2citrate -> NADH + CO2 + 2-Oxopimelate  (cytosol)
   Genes: bin3_SPAdes_re-assembly_contigs.fa_assembly.RAST.CDS.2911_mRNA and bin3_SPAdes_re-assembly_contigs.fa_assembly.RAST.CDS.2911

20. rxn11859, EC 4.1.3.-
   H2O + Acetyl-CoA + 2-Oxopimelate -> CoA + H+ + (R)-(homo)3citrate  (cytosol)
   Genes: bin3_SPAdes_re-assembly_contigs.fa_assembly.RAST.CDS.3120_mRNA and bin3_SPAdes_re-assembly_contigs.fa_assembly.RAST.CDS.3120

21. (R)-(homo)3citrate dehydratase, EC 4.2.1.114
   (R)-(homo)3citrate <-> H2O + cis-(homo)3aconitate  (cytosol)
   Genes: bin3_SPAdes_re-assembly_contigs.fa_assembly.RAST.CDS.3037 and bin3_SPAdes_re-assembly_contigs.fa_assembly.RAST.CDS.3037_mRNA and bin3_SPAdes_re-assembly_contigs.fa_assembly.RAST.CDS.3716 and bin3_SPAdes_re-assembly_contigs.fa_assembly.RAST.CDS.3716_mRNA

22. cis-(homo)3aconitate hydrolase, EC 4.2.1.114
   H2O + cis-(homo)3aconitate -> (-)threo-iso(homo)3citrate  (cytosol)

23. (-)-threo-iso(homo)3-citrate:NAD+ oxidoreductase (decarboxylating)
   NAD + (-)threo-iso(homo)3citrate -> NADH + CO2 + 2-Oxosuberate  (cytosol)
   Genes: bin3_SPAdes_re-assembly_contigs.fa_assembly.RAST.CDS.2911_mRNA and bin3_SPAdes_re-assembly_contigs.fa_assembly.RAST.CDS.2911

24. rxn11855
   H+ + 2-Oxosuberate -> CO2 + 7-oxoheptanoic acid  (cytosol)

25. S-(hydroxymethyl)glutathione synthase, EC 4.4.1.22
   GSH + Formaldehyde <-> S-(Hydroxymethyl)glutathione  (cytosol)

26. D-fructose-1,6-bisphosphate D-glyceraldehyde-3-phosphate-lyase (glycerone-phosphate-forming), EC 4.1.2.13
   Glycerone-phosphate + Glyceraldehyde3-phosphate -> D-fructose-1,6-bisphosphate  (cytosol)

27. D-Fructose-1,6-bisphosphate 1-phosphohydrolase, EC 3.1.3.11
   H2O + D-fructose-1,6-bisphosphate -> Phosphate + D-fructose-6-phosphate  (cytosol)
   Genes: bin3_SPAdes_re-assembly_contigs.fa_assembly.RAST.CDS.3179 and bin3_SPAdes_re-assembly_contigs.fa_assembly.RAST.CDS.3179_mRNA

28. 7-mercaptoheptanoylthreonine synthase
   ATP + L-Threonine + 7-mercaptoheptanoic acid -> ADP + Phosphate + H+ + 7-mercaptoheptanoylthreonine  (cytosol)

29. coenzyme b synthatse, EC 2.7.1.-
   7-mercaptoheptanoylthreonine + ATP -> ADP + HTP  (cytosol)

Subsystem: Methane metabolism